Vitamin A metabolism in Escherichia coli O104 H4 str 11 4404
Subsystem of AGORA2 Escherichia coli O104 H4 str 11 4404, a genome-scale metabolic model of Escherichia coli O104 H4 str 11 4404, version 2.01. It holds 6 reactions and 15 genes.

1. Retinol Dehydrogenase (All-Trans), EC 1.1.1.1, 1.1.1.105
   NAD+ + All-trans-Retinol <-> H+ + NADH + All-trans-Retinal  (cytosol)
   Genes: WP_000737352.1 or EUHG_RS10200 or EUHG_RS02650 or WP_001386983.1 or WP_000061766.1 or EUHG_RS14040 or EUHG_RS01370 or EUHG_RS28975 or EUHG_RS12325 or EUHG_RS07875

2. Retinal Dehydrogenase, EC 1.2.1.36
   H2O + NAD+ + All-trans-Retinal -> 2 H+ + NADH + all-trans-retinoate  (cytosol)
   Genes: WP_000138619.1 or EUHG_RS01795

3. Retinol Isomerase (11-Cis), EC 5.2.1.7
   All-trans-Retinol <-> 11-cis-retinol  (cytosol)
   Genes: WP_001216325.1

4. Long-Chain-Alcohol O-Fatty-Acyltransferase, EC 2.3.1.75, 2.3.1.76, 2.3.1.135
   Palmitoyl-CoA (n-C16:0CoA) + 11-cis-retinol <-> 11-Cis-Retinyl-Palmitate + CoA  (cytosol)
   Genes: WP_000086722.1 or EUHG_RS20905

5. Acyl-CoA:retinol O-acyltransferase
   Acyl coenzyme A + All-trans-Retinol <-> Retinyl Ester + CoA + H+  (cytosol)
   Genes: EUHG_RS20905 or WP_000086722.1

6. retinal:NAD+ oxidoreductase
   9-cis-Retinal + H2O + NAD+ <-> 9-cis-retinoate + 2 H+ + NADH  (cytosol)
   Genes: EUHG_RS01795 or WP_000138619.1

Genes: WP_000086722.1, EUHG_RS20905, WP_000138619.1, EUHG_RS01795, WP_000737352.1, EUHG_RS10200, EUHG_RS02650, WP_001386983.1, WP_000061766.1, EUHG_RS14040, EUHG_RS01370, EUHG_RS28975, EUHG_RS12325, EUHG_RS07875, WP_001216325.1